One subsystem of 412419.20 (emmamglass/Bacterial_Pathogens_GENRE_Database), a genome-scale metabolic model of Borrelia duttonii Ly: 3 reactions and 3 genes.
The model file names no subsystems; reactions are grouped by the subsystem or pathway that their identifiers have in BiGG, VMH, KEGG or MetaCyc, so a group may be only a fragment of its pathway.
The model names genes by KEGG entries, such as bdu:BDU_443. These are probably homologs, not this organism's own genes.

1. Fructose-Bisphosphate Aldolase, Putative, EC 4.1.2.13
   Glyceraldehyde3-phosphate + Glycerone-phosphate <-> D-fructose-1,6-bisphosphate  (cytosol)
   Genes: bdu:BDU_443

2. Phosphofructokinase, EC 2.7.1.11
   ATP + D-fructose-6-phosphate <-> ADP + H+ + D-fructose-1,6-bisphosphate  (cytosol)
   Genes: bdu:BDU_730

3. 5,10-methylenetetrahydromethanopterin:glycine hydroxymethyltransferase, EC 2.1.2.-, 2.1.2.1
   H4MPT + L-Serine <-> 5,10-Methylenetetrahydromethanopterin + H2O + Glycine  (cytosol)
   Genes: bdu:BDU_602

Subsystem: Methane metabolism